Terpenoid backbone biosynthesis in Streptococcus mitis B6
Subsystem of AGORA2 Streptococcus mitis B6, a genome-scale metabolic model of Streptococcus mitis B6, version 2.01. It holds 5 reactions and 2 genes.

1. Hexaprenyl-pyrophosphate-synthase (IPFPHS), EC 2.5.1.83
   Farnesyl diphosphate + 3 Isopentenyl diphosphate → all-trans-Hexaprenyl diphosphate + 3 Diphosphate  (cytosol)
   MetaNetX MNXR57406

2. trans-hexaprenyltranstransferase (HEXTT), EC 2.5.1.30
   all-trans-Hexaprenyl diphosphate + Isopentenyl diphosphate → all-trans-Heptaprenyl diphosphate + Diphosphate  (cytosol)
   MetaNetX MNXR69238

3. all-trans-Heptaprenyltransferase (HETT), EC 2.5.1.90
   all-trans-Heptaprenyl diphosphate + Isopentenyl diphosphate → all-trans-Octaprenyl diphosphate + Diphosphate  (cytosol)
   MetaNetX MNXR74518

4. dimethylallyl-diphosphate:leachianone-G 2-dimethylallyltransferase (LCNGDMAT)
   Dimethylallyl diphosphate + Leachianone G ⇌ Diphosphate + Sophoraflavanone G  (cytosol)
   Genes: smi_1475

5. 2-C-methyl-D-erythritol 4-phosphate cytidylyltransferase (MEPCT), EC 2.7.7.60
   2-C-methyl-D-erythritol 4-phosphate + CTP + H+ → 4-(cytidine 5-diphospho)-2-C-methyl-D-erythritol + Diphosphate  (cytosol)
   Genes: smi_1228
   MetaNetX MNXR69431